One subsystem of AGORA2 Bacillus cereus ATCC 10987, a genome-scale metabolic model of Bacillus cereus ATCC 10987, version 2.01: 26 reactions and 16 genes.

1. Chorismate pyruvate lyase, EC 4.1.3.40
   chorismate -> 4-hydroxybenzoate + Pyruvate  (cytosol)

2. Hydroxybenzoate octaprenyltransferase, EC 2.5.1.39
   4-hydroxybenzoate + all-trans-Octaprenyl diphosphate -> 3-Octaprenyl-4-hydroxybenzoate + Diphosphate  (cytosol)

3. Octaprenyl-hydroxybenzoate decarboxylase, EC 4.1.1.-
   3-Octaprenyl-4-hydroxybenzoate + H+ -> 2-Octaprenylphenol + CO2  (cytosol)

4. 2-Octaprenylphenol hydroxylase (anaerobic)
   2-Octaprenylphenol + 2 ATP + 3 H2O + NAD+ -> 2-Octaprenyl-6-hydroxyphenol + 2 ADP + 3 H+ + NADH + 2 phosphate  (cytosol)

5. 2-octaprenyl-6-hydroxyphenol methylase, EC 2.1.1.222, 2.1.1.64
   2-Octaprenyl-6-hydroxyphenol + S-Adenosyl-L-methionine -> 2-Octaprenyl-6-methoxyphenol + S-Adenosyl-L-homocysteine + H+  (cytosol)
   Genes: BCE_RS06710 or WP_000428859.1

6. 2-octaprenyl-6-methoxyphenol hydroxylase (anaerobic), EC 1.14.13.-
   2-Octaprenyl-6-methoxyphenol + 2 ATP + 3 H2O + NAD+ -> 2-Octaprenyl-6-methoxy-1,4-benzoquinol + 2 ADP + 3 H+ + NADH + 2 phosphate  (cytosol)

7. 2-Octaprenyl-6-methoxy-benzoquinol methylase, EC 2.1.1.201
   2-Octaprenyl-6-methoxy-1,4-benzoquinol + S-Adenosyl-L-methionine -> 2-Octaprenyl-3-methyl-6-methoxy- 1,4-benzoquinol + S-Adenosyl-L-homocysteine + H+  (cytosol)

8. 2-Octaprenyl-3-methyl-6-methoxy-1,4-benzoquinol hydroxylase (anaerobic), EC 1.14.13.-
   2-Octaprenyl-3-methyl-6-methoxy- 1,4-benzoquinol + 2 ATP + 3 H2O + NAD+ -> 2-Octaprenyl-3-methyl-5-hydroxy-6-methoxy-1,4-benzoquinol + 2 ADP + 3 H+ + NADH + 2 phosphate  (cytosol)

9. 3-Dimethylubiquinonol 3-methyltransferase, EC 2.1.1.64
   2-Octaprenyl-3-methyl-5-hydroxy-6-methoxy-1,4-benzoquinol + S-Adenosyl-L-methionine -> S-Adenosyl-L-homocysteine + H+ + Ubiquinol-8  (cytosol)

10. S-adenosylmethione,2-demthylmenaquinone methyltransferase (menaquinone 7)
   S-Adenosyl-L-homocysteine + Menaquinol 7 + NADP+ -> 2-Demethylmenaquinone 7 + S-Adenosyl-L-methionine + NADPH  (cytosol)

11. 1,4-dihydroxy-2-naphthoate polyprenyltransferase, EC 2.5.1.74
   2-Demethylmenaquinone 7 + CO2 + NADH + Diphosphate -> 1,4-Dihydroxy-2-naphthoate + all-trans-Heptaprenyl diphosphate + NAD+  (cytosol)

12. 1,4-dihydroxy-2-naphthoate octaprenyltransferase (EC 2.5.1.74)
   1,4-Dihydroxy-2-naphthoate + Phytyl diphosphate <-> CO2 + Demethylphylloquinone + H+ + Diphosphate  (cytosol)
   Genes: WP_000425748.1

13. 2-heptaprenyl-1,4-naphthoquinone methyltransferase (EC 2.1.1.163), EC 2.1.1.-
   S-Adenosyl-L-methionine + Demethylphylloquinone <-> S-Adenosyl-L-homocysteine + H+ + phylloquinone  (cytosol)
   Genes: (BCE_RS16215 or BCE_RS03605) or (WP_000428859.1 or BCE_RS06710)

14. 1,4-dihydroxy-2-naphthoate octaprenyltransferase
   1,4-Dihydroxy-2-naphthoate + all-trans-Octaprenyl diphosphate -> 2-Demethylmenaquinone 8 + CO2 + H+ + Diphosphate  (cytosol)
   Genes: 222523.6.4803.peg

15. S-adenosylmethione:2-demthylmenaquinone methyltransferase (menaquinone 8)
   2-Demethylmenaquinone 8 + S-Adenosyl-L-methionine -> S-Adenosyl-L-homocysteine + H+ + Menaquinone 8  (cytosol)
   Genes: BCE_RS03605 or BCE_RS16215

16. 1,4-dihydroxy-2-naphthoate octaprenyltransferase, EC 2.5.1.74
   1,4-Dihydroxy-2-naphthoate + H+ + all-trans-Octaprenyl diphosphate -> 2-Demethylmenaquinol 8 + CO2 + Diphosphate  (cytosol)
   Genes: WP_000425748.1

17. S-adenosylmethione:2-demthylmenaquinole methyltransferase (menaquinone 8), EC 2.1.1.163
   2-Demethylmenaquinol 8 + S-Adenosyl-L-methionine -> S-Adenosyl-L-homocysteine + H+ + Menaquinol 8  (cytosol)

18. 2 succinyl 6 hydroxy 2 4 cyclohexadiene 1 carboxylate synthase, EC 4.2.99.20, 2.2.1.9
   2-Oxoglutarate + H+ + Isochorismate <-> 2-Succinyl-6-hydroxy-2,4-cyclohexadiene-1-carboxylate + CO2 + Pyruvate  (cytosol)

19. O-succinylbenzoate-CoA synthase, EC 4.2.1.-
   2-Succinyl-6-hydroxy-2,4-cyclohexadiene-1-carboxylate -> H2O + o-Succinylbenzoate  (cytosol)
   Genes: 222523.6.4797.peg

20. o-succinylbenzoate-CoA ligase, EC 6.2.1.26
   ATP + CoA + o-Succinylbenzoate -> AMP + Diphosphate + O-Succinylbenzoyl-CoA  (cytosol)
   Genes: 222523.6.4798.peg

21. 1,4-dihydroxy-2-naphthoyl-CoA synthase
   H+ + O-Succinylbenzoyl-CoA -> 1,4-Dihydroxy-2-naphthoyl-CoA + H2O  (cytosol)
   Genes: BCE_RS23935 or (WP_000775434.1 or BCE_RS12415)

22. 1,4-dihydroxy-2-naphthoyl-CoA hydrolase
   1,4-Dihydroxy-2-naphthoyl-CoA + H2O -> CoA + 1,4-Dihydroxy-2-naphthoate + H+  (cytosol)
   Genes: 222523.6.4839.peg

23. naphthoate synthase, EC 4.1.3.36
   O-Succinylbenzoyl-CoA -> CoA + 1,4-Dihydroxy-2-naphthoate  (cytosol)
   Genes: 222523.6.4799.peg

24. isochorismate synthase, EC 5.4.99.6
   chorismate <-> Isochorismate  (cytosol)
   Genes: 222523.6.4802.peg

25. 2-succinyl-5-enolpyruvyl-6-hydroxy-3-cyclohexene-1-carboxylic-acid synthase, EC 2.2.1.9
   2-Oxoglutarate + H+ + Isochorismate -> 2-Succinyl-5-enolpyruvyl-6-hydroxy-3-cyclohexene-1-carboxylate + CO2  (cytosol)
   Genes: 222523.6.4801.peg

26. 2-succinyl-6-hydroxy-2,4-cyclohexadiene-1-carboxylate synthase, EC 4.2.99.20
   2-Succinyl-5-enolpyruvyl-6-hydroxy-3-cyclohexene-1-carboxylate -> 2-Succinyl-6-hydroxy-2,4-cyclohexadiene-1-carboxylate + Pyruvate  (cytosol)
   Genes: 222523.6.4800.peg

Genes: BCE_RS03605, BCE_RS16215, WP_000425748.1, 222523.6.4803.peg, BCE_RS23935, WP_000775434.1, BCE_RS12415, 222523.6.4802.peg, 222523.6.4839.peg, 222523.6.4799.peg, BCE_RS06710, WP_000428859.1, 222523.6.4801.peg, 222523.6.4800.peg, 222523.6.4798.peg, 222523.6.4797.peg

Subsystem: Ubiquinone and other terpenoid-quinone biosynthesis